SRR9205695.asm1 (Gibbons-Lab/2021_microbiome_course_data): Glyoxylate and dicarboxylate metabolism
Organism: an organism or community that the file does not name
3 reactions and 4 genes.
The model file names no subsystems; reactions are grouped by the subsystem or pathway that their identifiers have in BiGG, VMH, KEGG or MetaCyc, so a group may be only a fragment of its pathway.

- 4 Hydroxy 2 oxoglutarate ⇌ Glyoxylate + Pyruvate in the cytosol. 2-dehydro-3-deoxy-phosphogluconate aldolase (EC 4.1.3.16, 4.1.3.42), encoded by k141_27_101 and k141_27_39.
- Glyoxylate + H2O + NAD+ → 2 H+ + NADH + Oxalate in the cytosol. Glyoxylate oxidase, encoded by k141_39_403.
- (R)-3-Hydroxybutyryl-CoA ⇌ Crotonoyl-CoA + H2O in the cytosol. (3R)-3-Hydroxybutanoyl-CoA hydro-lyase (EC 4.2.1.55), encoded by k141_22_33.